Organism: Parabacteroides goldsteinii dnLKV18
Category: Metabolite Pathway / Metabolic
Propagated by homology from SMP0000853

Summary
The biosynthesis of glutathione starts with the introduction of L-glutamic acid through either a glutamate:sodium symporter, glutamate / aspartate : H+ symporter GltP or a glutamate / aspartate ABC transporter. Once in the cytoplasm, L-glutamice acid reacts with L-cysteine through an ATP glutamate-cysteine ligase resulting in gamma-glutamylcysteine. This compound reacts which Glycine through an ATP driven glutathione synthetase thus catabolizing Glutathione. This compound is metabolized through a spontaneous reaction with an oxidized glutaredoxin resulting in a reduced glutaredoxin and an oxidized glutathione. This compound is reduced by a NADPH glutathione reductase resulting in a glutathione. Glutathione can then be degraded into various different glutathione containing compounds by reacting with a napthalene or Bromobenzene-2,3-oxide through a glutathione S-transferase.

Pathway: Glutathione Metabolism (SMP0401968)